Fructose and mannose metabolism in Bacteroides clarus
Subsystem of 626929.0 (lanl/friendlyNets), a genome-scale metabolic model of Bacteroides clarus. It holds 12 reactions and 10 genes.
The model file names no subsystems; reactions are grouped by the subsystem or pathway that their identifiers have in BiGG, VMH, KEGG or MetaCyc, so a group may be only a fragment of its pathway.

1. D-Fructose 1-phosphate D-glyceraldehyde-3-phosphate-lyase, EC 4.1.2.13
   D-fructose-1-phosphate <=> D-Glyceraldehyde + Glycerone-phosphate  (cytosol)
   Genes: I2F54_RS08720 [WP_009121449.1]

2. L-Rhamnulose-1-phosphate lactaldehyde-lyase, EC 4.1.2.19
   L-Rhamnulose 1-phosphate <=> L-Lactaldehyde + Glycerone-phosphate  (cytosol)
   Genes: rhaD [WP_009121898.1]

3. GDP-L-fucose:NADP+ 4-oxidoreductase (3,5-epimerizing), EC 1.1.1.271
   GDP-L-fucose + NADP <=> NADPH + H+ + GDP-4-dehydro-D-rhamnose  (cytosol)
   Genes: WP_118047843.1 or WP_118047184.1

4. L-Rhamnose ketol-isomerase, EC 5.3.1.14
   L-Rhamnose <=> L-Rhamnulose  (cytosol)
   Genes: WP_118047744.1

5. ATP:L-rhamnulose 1-phosphotransferase, EC 2.7.1.5
   L-Rhamnulose + ATP => L-Rhamnulose 1-phosphate + ADP + H+  (cytosol)
   Genes: WP_118047743.1

6. L-Rhamnose ketol-isomerase, EC 5.3.1.14
   beta-L-Rhamnose <=> L-Rhamnulose  (cytosol)
   Genes: WP_118047744.1

7. L-Rhamnose ketol-isomerase, EC 5.3.1.14
   alpha-L-Rhamnose <=> L-Rhamnulose  (cytosol)
   Genes: WP_118047744.1

8. D-Mannose 6-phosphate 1,6-phosphomutase, EC 5.4.2.8
   D-mannose-6-phosphate <=> D-Mannose1-phosphate  (cytosol)
   Genes: glmM [WP_009122713.1]

9. GTP:alpha-D-mannose-1-phosphate guanylyltransferase, EC 2.7.7.13
   D-Mannose1-phosphate + GTP => PPi + GDP-mannose  (cytosol)
   Genes: I2F54_RS02040 [WP_009122220.1]

10. GDP-mannose 4,6-hydro-lyase (GDP-4-dehydro-6-deoxy-D-mannose-forming), EC 4.2.1.47
   GDP-mannose => H2O + GDP-4-dehydro-D-rhamnose  (cytosol)
   Genes: WP_009120687.1 or gmd [WP_118047842.1]

11. GDP:D-mannose-1-phosphate guanylyltransferase, EC 2.7.7.22
   GDP + D-Mannose1-phosphate => Phosphate + GDP-mannose  (cytosol)
   Genes: I2F54_RS02040 [WP_009122220.1]

12. D-mannose-6-phosphate aldose-ketose-isomerase, EC 5.3.1.8
   D-mannose-6-phosphate => 6-O-phosphonato-beta-D-fructofuranose  (cytosol)